One subsystem of AGORA2 Lachnoclostridium nov ERR2230132, a genome-scale metabolic model of Lachnoclostridium nov ERR2230132, version 2.01: 12 reactions and 18 genes.
Reactions are grouped by the subsystem they have in other AGORA2 strains.

1. Carbamoyl-Phosphate Synthase (Glutamine-Hydrolysing), EC 6.3.5.5
   2 ATP + L-glutamine + H2O + Bicarbonate => 2 ADP + Carbamoyl phosphate + L-glutamate + 2 H+ + phosphate  (cytoplasm)
   Genes: (ERR2230132.contigs.RAST.CDS.1382 or ERR2230132.contigs.RAST.CDS.3595) and ERR2230132.contigs.RAST.CDS.3594

2. aspartate carbamoyltransferase, EC 2.1.3.2
   L-aspartate + Carbamoyl phosphate => N-Carbamoyl-L-aspartate + H+ + phosphate  (cytoplasm)
   Genes: ERR2230132.contigs.RAST.CDS.2359 or ERR2230132.contigs.RAST.CDS.2360

3. Dihydroorotase, EC 3.5.2.3
   (S)-dihydroorotate + H2O <=> N-Carbamoyl-L-aspartate + H+  (cytoplasm)
   Genes: ERR2230132.contigs.RAST.CDS.242

4. CTP Synthase (Glutamine), EC 6.3.4.2
   ATP + L-glutamine + H2O + UTP => ADP + CTP + L-glutamate + 2 H+ + phosphate  (cytoplasm)
   Genes: ERR2230132.contigs.RAST.CDS.3344

5. dihydoorotic acid dehydrogenase (quinone8), EC 1.3.5.2
   (S)-dihydroorotate + Ubiquinone-8 => Orotate + Ubiquinol-8  (cytoplasm)
   Genes: ERR2230132.contigs.RAST.CDS.4194 and ERR2230132.contigs.RAST.CDS.4193

6. Orotidine-5-phosphate pyrophosphate phosphoribosyltransferase, EC 2.4.2.10
   Orotate + 5-Phospho-alpha-D-ribose 1-diphosphate => Orotidine 5-phosphate + Diphosphate  (cytoplasm)
   Genes: ERR2230132.contigs.RAST.CDS.4172

7. Orotidine-5-Phosphate Decarboxylase, EC 4.1.1.23
   H+ + Orotidine 5-phosphate => CO2 + UMP  (cytoplasm)
   Genes: ERR2230132.contigs.RAST.CDS.4195

8. dihydroorotic acid (menaquinone-8), EC 1.3.5.2
   (S)-dihydroorotate + Menaquinone 8 => Menaquinol 8 + Orotate  (cytoplasm)
   Genes: ERR2230132.contigs.RAST.CDS.4194 and ERR2230132.contigs.RAST.CDS.4193

9. Uridine Kinase (ATP:Uridine), EC 2.7.1.213, 2.7.1.48
   ATP + Uridine => ADP + H+ + UMP  (cytoplasm)
   Genes: ERR2230132.contigs.RAST.CDS.334

10. uridine kinase (GTP:Uridine), EC 2.7.1.48
   GTP + Uridine => GDP + H+ + UMP  (cytoplasm)
   Genes: ERR2230132.contigs.RAST.CDS.334

11. uridine kinase (ITP:Uridine), EC 2.7.1.48
   ITP(3-) + Uridine => H+ + IDP(3-) + UMP  (cytoplasm)
   Genes: ERR2230132.contigs.RAST.CDS.334

12. yUMP synthetase, EC 4.2.1.70
   alpha-D-Ribose 5-phosphate + uracil <=> H2O + Pseudouridine 5-phosphate  (cytoplasm)
   Genes: ((ERR2230132.contigs.RAST.CDS.1521 or ERR2230132.contigs.RAST.CDS.3686) and ERR2230132.contigs.RAST.CDS.3335) or (ERR2230132.contigs.RAST.CDS.295 and ERR2230132.contigs.RAST.CDS.2088 and ERR2230132.contigs.RAST.CDS.291 and unknown genes

Subsystem: Pyrimidine synthesis